Path2Models BMID000000141141: Thiamine metabolism
Organism: Agrobacterium radiobacter (strain K84 / ATCC BAA-868)
13 reactions and 17 genes.
The model assigns no subsystems; reactions are grouped by the KEGG pathway of their KEGG reaction, so a group may be only a fragment of its pathway. Arrows are two-way because the pipeline did not curate directions.

reaction | equation | compartment | EC | gene rule | PMID
ATP:thiamine-diphosphate phosphotransferase | Thiamin triphosphate + ADP ⇌ ATP + Thiamine diphosphate | intracellular | 2.7.4.15, 2.7.6.2 | Arad_4659 | -
ATP:thiamine diphosphotransferase | H(+) + AMP + Thiamine diphosphate ⇌ ATP + Thiamine | intracellular | 2.7.6.2 | Arad_4659 | -
Thiamin-triphosphate phosphohydrolase | Thiamin triphosphate + H2O ⇌ H(+) + Thiamine diphosphate + phosphate | intracellular | 3.6.1.28 | Arad_4659 | -
ATP:thiamin-phosphate phosphotransferase | ATP + thiamine(1+) monophosphate(2-) ⇌ ADP + Thiamine diphosphate | intracellular | 2.7.4.16 | - | -
glycine oxidase | 2-iminoacetate ⇌ glycine | intracellular | 1.4.3.19 | Arad_7396 | -
L-cysteine:[ThiI] sulfurtransferase | L-cysteine zwitterion + [Enzyme]-cysteine ⇌ L-alanine zwitterion + [Enzyme]-S-sulfanylcysteine | intracellular | 2.8.1.7 | Arad_2535 or Arad_2541 | -
ATP:4-methyl-5-(2-hydroxyethyl)-thiazole 2-phosphotransferase | H(+) + ADP + 4-methyl-5-(2-phosphonatooxyethyl)thiazole(2-) ⇌ ATP + 5-(2-hydroxyethyl)-4-methylthiazole | intracellular | 2.7.1.50 | Arad_9219 or MetaCyc_GHU8_5583_MONOMER | -
ATP:4-amino-2-methyl-5-phosphomethylpyrimidine phosphotransferase | 2-Methyl-4-amino-5-hydroxymethylpyrimidine diphosphate + ADP ⇌ ATP + 4-amino-2-methyl-5-phosphonatomethylpyrimidine(2-) | intracellular | 2.7.4.7 | Arad_9221 or MetaCyc_GHU8_5585_MONOMER | -
ATP:4-amino-5-hydroxymethyl-2-methylpyrimidine 5-phosphotransferase | H(+) + ADP + 4-amino-2-methyl-5-phosphonatomethylpyrimidine(2-) ⇌ ATP + 4-amino-5-hydroxymethyl-2-methylpyrimidine | intracellular | 2.7.1.49 | Arad_9221 or MetaCyc_GHU8_5585_MONOMER | -
R03472 | 4-amino-5-hydroxymethyl-2-methylpyrimidine ⇌ 5-amino-1-(5-phosphonato-D-ribosyl)imidazol-3-ium | intracellular | - | Arad_7398 | -
2-methyl-4-amino-5-hydroxymethylpyrimidine-diphosphate:4-methyl-5-(2-phosphoethyl)-thiazole 2-methyl-4-aminopyridine-5-methenyltransferase | H(+) + 2-Methyl-4-amino-5-hydroxymethylpyrimidine diphosphate + 4-methyl-5-(2-phosphonatooxyethyl)thiazole(2-) ⇌ diphosphate(3-) + thiamine(1+) monophosphate(2-) | intracellular | 2.5.1.3 | Arad_3764 or Arad_7391 or Arad_9220 or MetaCyc_GHU8_4172_MONOMER or MetaCyc_GHU8_5584_MONOMER or MetaCyc_GHU8_2920_MONOMER | -
1-Deoxy-D-xylulose-5-phosphate pyruvate-lyase (carboxylating) | H(+) + pyruvate + D-glyceraldehyde 3-phosphate ⇌ CO(2) + 1-deoxy-D-xylulose 5-phosphate(2-) | intracellular | 2.2.1.7 | Arad_1198 or MetaCyc_GHU8_926_MONOMER | -
2-(2-carboxy-4-methylthiazol-5-yl)ethyl phosphate isomerase | 2-(2-carboxy-4-methylthiazol-5-yl)ethyl phosphate ⇌ (R,Z)- 2-(2-carboxy-4-methylthiazol-5(2H)-ylidene)ethyl phosphate | intracellular | 5.3.99.10 | - | -